KBase model GCF_000023265.1: Folate biosynthesis
Organism: Acidimicrobium ferrooxidans DSM 10331
13 reactions and 5 genes.
The model file names no subsystems; reactions are grouped by the subsystem or pathway that their identifiers have in BiGG, VMH, KEGG or MetaCyc, so a group may be only a fragment of its pathway.

1. chorismate:L-glutamine aminotransferase (rxn01257_c0), EC 2.6.1.85
   L-Glutamine + Chorismate <=> L-Glutamate + ADC  (cytosol)
   Genes: AFER_RS00425
   KEGG R01716

2. 7,8-dihydropteroate:L-glutamate ligase (ADP-forming) (rxn01603_c0), EC 6.3.2.12, 6.3.2.17
   ATP + L-Glutamate + Dihydropteroate => ADP + Phosphate + H+ + Dihydrofolate  (cytosol)
   Genes: AFER_RS10875
   KEGG R02237

3. Tetrahydrofolate:L-glutamate gamma-ligase (ADP-forming) (rxn00689_c0), EC 6.3.2.17
   ATP + L-Glutamate + Tetrahydrofolate => ADP + Phosphate + H+ + THF-L-glutamate  (cytosol)
   Genes: AFER_RS10875
   KEGG R00942

4. 4-amino-4-deoxychorismate pyruvate-lyase (rxn03841_c0), EC 4.1.3.38
   ADC => Pyruvate + H+ + ABEE  (cytosol)
   KEGG R05553

5. 2-amino-4-hydroxy-6-hydroxymethyl-7,8-dihydropteridine-diphosphate:4-aminobenzoate 2-amino-4-hydroxydihydropteridine-6-methenyltransferase (rxn02201_c0), EC 2.5.1.15
   ABEE + 2-Amino-4-hydroxy-6-hydroxymethyl-7-8-dihydropteridinediphosphate => PPi + H+ + Dihydropteroate  (cytosol)
   Genes: AFER_RS09880
   KEGG R03067

6. 2-amino-4-hydroxy-6-hydroxymethyl-7,8-dihydropteridine:4-aminobenzoate 2-amino-4-hydroxydihydropteridine-6-methenyltransferase (rxn02200_c0), EC 2.5.1.15
   ABEE + 6-hydroxymethyl dihydropterin <=> H2O + Dihydropteroate  (cytosol)
   Genes: AFER_RS09880
   KEGG R03066

7. GTP 8,9-hydrolase (rxn00302_c0), EC 3.5.4.16
   H2O + GTP => Formamidopyrimidine nucleoside triphosphate  (cytosol)
   Genes: AFER_RS09885
   KEGG R00428

8. formamidopyrimidine nucleoside triphosphate amidohydrolase (rxn03419_c0), EC 3.5.4.16
   H2O + Formamidopyrimidine nucleoside triphosphate <=> Formate + H+ + 2,5-Diaminopyrimidine nucleoside triphosphate  (cytosol)
   Genes: AFER_RS09885
   KEGG R05046

9. 2,5-Diaminopyrimidine nucleoside triphosphate mutase (rxn03421_c0), EC 3.5.4.16
   2,5-Diaminopyrimidine nucleoside triphosphate <=> 2,5-Diamino-6-(5'-triphosphoryl-3',4'-trihydroxy-2'-oxopentyl)- amino-4-oxopyrimidine  (cytosol)
   Genes: AFER_RS09885
   KEGG R05048

10. 2-Amino-4-hydroxy-6-(erythro-1,2,3-trihydroxypropyl) dihydropteridine triphosphate hydrolase (rxn03174_c0), EC 3.5.4.16
   2,5-Diamino-6-(5'-triphosphoryl-3',4'-trihydroxy-2'-oxopentyl)- amino-4-oxopyrimidine => H2O + 7,8-Dihydroneopterin 3'-triphosphate  (cytosol)
   Genes: AFER_RS09885
   KEGG R04639

11. 2-Amino-4-hydroxy-6-(erythro-1,2,3-trihydroxypropyl) dihydropteridine triphosphate phosphohydrolase (alkaline optimum) (rxn03167_c0), EC 3.1.3.1
   3 H2O + 7,8-Dihydroneopterin 3'-triphosphate => 3 Phosphate + 3 H+ + Dihydroneopterin  (cytosol)
   KEGG R04620

12. 2-amino-4-hydroxy-6-(D-erythro-1,2,3-trihydroxypropyl)-7,8-dihydropteridine glycolaldehyde-lyase (rxn02504_c0), EC 4.1.2.25
   Dihydroneopterin => Glycolaldehyde + 6-hydroxymethyl dihydropterin  (cytosol)
   KEGG R03504

13. ATP:2-amino-4-hydroxy-6-hydroxymethyl-7,8-dihydropteridine 6'-pyrophosphotransferase (rxn02503_c0), EC 2.7.6.3
   ATP + 6-hydroxymethyl dihydropterin <=> AMP + H+ + 2-Amino-4-hydroxy-6-hydroxymethyl-7-8-dihydropteridinediphosphate  (cytosol)
   Genes: AFER_RS09870
   KEGG R03503

Genes: AFER_RS09880, AFER_RS09885, AFER_RS09870, AFER_RS00425, AFER_RS10875